Path2Models BMID000000142073: Aflatoxin biosynthesis
Organism: Lactococcus lactis subsp. cremoris (strain NZ9000)
1 reaction and 4 genes.
The model assigns no subsystems; reactions are grouped by the KEGG pathway of their KEGG reaction, so a group may be only a fragment of its pathway. Arrows are two-way because the pipeline did not curate directions.

reaction | equation | compartment | EC | gene rule | PMID
MNXR358_i: Acetyl-CoA:carbon-dioxide ligase (ADP-forming) | H(+) + malonyl-CoA(5-) + ADP + phosphate ⇌ acetyl-CoA(4-) + ATP + bicarbonate | intracellular | 6.4.1.2 | LLNZ_09170 or LLNZ_09175 or LLNZ_09180 or LLNZ_09190 | -